# beta-Lactam resistance - Xylella fastidiosa 9a5c
KEGG pathway xfa01501
Organism: Xylella fastidiosa 9a5c (Prokaryotes > Bacteria > other Gammaproteobacteria > Xylella)
The steps and any description are KEGG's general ones. This genome's genes are matched to them by orthology.
Class: Human Diseases > Drug resistance: antimicrobial

Interactions and regulation (reference wiring, genes placed by orthology):
  XF_1621 [ampC] inhibits beta-Lactam antibiotics.
  beta-Lactam antibiotics inhibits XF_0368 [mrcA], XF_1312 [mrdA], XF_0792 [ftsI] and the complex of XF_2094 [acrB] + XF_2093 [acrA] + XF_2586 [tolC].
  beta-Lactam antibiotics indirectly activates XF_0165 [ampG].
  XF_0165 [ampG] indirectly activates XF_2355 [nagZ].

Genes:
  XF_0165: beta-lactamase induction signal transducer protein [K08218]
  XF_2355: N-acetyl-beta-glucosaminidase [K01207; EC 3.2.1.52]
  XF_1621: beta-lactamase [K01467; EC 3.5.2.6]
  XF_2093: precursor of drug resistance protein [K03585]
  XF_2094: multidrug-efflux transporter [K18138]
  XF_2586: outer membrane export factor [K12340]
  XF_0368: penicillin binding protein 1A [K05366; EC 2.4.99.28, 3.4.16.4]
  XF_1312: penicillin binding protein 2 [K05515; EC 3.4.16.4]
  XF_0792: penicillin binding protein 3 [K03587; EC 3.4.16.4]
